Path2Models BMID000000141041: Glycosphingolipid biosynthesis - ganglio series
Organism: Scheffersomyces stipitis (strain ATCC 58785 / CBS 6054 / NBRC 10063 / NRRL Y-11545)
2 reactions and 1 gene.
The model assigns no subsystems; reactions are grouped by the KEGG pathway of their KEGG reaction, so a group may be only a fragment of its pathway. Arrows are two-way because the pipeline did not curate directions.

1. (N-Acetylneuraminyl)-galactosylglucosylceramide N-acetylgalactosaminyltransferase, EC 2.4.1.165, 2.4.1.92
   H(+) + UDP + beta-D-GalNAc-(1->4)-[alpha-Neu5Ac-(2->3)]-beta-D-Gal-(1->4)-beta-D-Glc-(1<->1')-Cer <-> UDP-N-acetyl-alpha-D-galactosamine + alpha-N-acetylneuraminyl-(2->3)-alpha-D-galactosyl-(1->4)-beta-D-glucosyl-(1<->1)-ceramide  (intracellular)
   Genes: HEX1

2. N-Acetyl-D-galactosaminyl-(N-acetylneuraminyl)-D-galactosyl-D- glucosylceramide N-acetylhexosaminohydrolase, EC 3.2.1.52
   H2O + beta-D-GalNAc-(1->4)-[alpha-Neu5Ac-(2->3)]-beta-D-Gal-(1->4)-beta-D-Glc-(1<->1')-Cer <-> N-acetyl-D-galactosamine + alpha-N-acetylneuraminyl-(2->3)-alpha-D-galactosyl-(1->4)-beta-D-glucosyl-(1<->1)-ceramide  (intracellular)
   Genes: HEX1